# Metabolic pathways - Enterobacter sp. 638 (part 1 of 9)
KEGG pathway ent01100
Organism: Enterobacter sp. 638 (Prokaryotes > Bacteria > Enterobacteria > Enterobacter)
Derived from the reference map by orthology, which does not show that the pathway is active here.
Class: Pathway map

Fatty acid biosynthesis, elongation (module M00083, complete in this genome)
1. Acetyl-[acyl-carrier protein] + Malonyl-[acyl-carrier protein] <=> Acetoacetyl-[acp]. Acetyl-[acyl-carrier protein] + Malonyl-[acyl-carrier protein] <=> Acetoacetyl-[acp] + CO2 + Acyl-carrier protein (R04355, EC 2.3.1.179, 2.3.1.41). Catalysed by 3-oxoacyl-[acyl-carrier-protein] synthase I: Ent638_2871, Ent638_3896; 3-oxoacyl-[acyl-carrier-protein] synthase II: Ent638_1610, Ent638_3899.
2. Acetoacetyl-[acp] <=> (3R)-3-Hydroxybutanoyl-[acyl-carrier protein]. (3R)-3-Hydroxybutanoyl-[acyl-carrier protein] + NADP+ <=> Acetoacetyl-[acp] + NADPH + H+ (R04533, EC 1.1.1.100). Catalysed by 3-oxoacyl-[acyl-carrier protein] reductase: Ent638_1608, Ent638_2515, Ent638_2516, Ent638_3898.
3. (3R)-3-Hydroxybutanoyl-[acyl-carrier protein] <=> But-2-enoyl-[acyl-carrier protein]. (3R)-3-Hydroxybutanoyl-[acyl-carrier protein] <=> But-2-enoyl-[acyl-carrier protein] + H2O (R04428, EC 4.2.1.59). Catalysed by 3-hydroxyacyl-[acyl-carrier protein] dehydratase / trans-2-decenoyl-[acyl-carrier protein] isomerase: Ent638_1466; 3-hydroxyacyl-[acyl-carrier-protein] dehydratase: Ent638_0718.
4. But-2-enoyl-[acyl-carrier protein] <=> Butyryl-[acp]. Butyryl-[acp] + NAD+ <=> But-2-enoyl-[acyl-carrier protein] + NADH + H+ (R04429, EC 1.3.1.9). Catalysed by enoyl-[acyl-carrier protein] reductase I: Ent638_2178. Alternatively: Butyryl-[acp] + NADP+ <=> But-2-enoyl-[acyl-carrier protein] + NADPH + H+ (R04430, EC 1.3.1.10). Catalysed by enoyl-[acyl-carrier protein] reductase I: Ent638_2178.
5. Butyryl-[acp] + Malonyl-[acyl-carrier protein] <=> 3-Oxohexanoyl-[acp]. Butyryl-[acp] + Malonyl-[acyl-carrier protein] <=> 3-Oxohexanoyl-[acp] + CO2 + Acyl-carrier protein (R04952, EC 2.3.1.179, 2.3.1.41). Catalysed by 3-oxoacyl-[acyl-carrier-protein] synthase I: Ent638_2871, Ent638_3896; 3-oxoacyl-[acyl-carrier-protein] synthase II: Ent638_1610, Ent638_3899.
6. 3-Oxohexanoyl-[acp] <=> (3R)-3-Hydroxyhexanoyl-[acyl-carrier protein]. (3R)-3-Hydroxyhexanoyl-[acyl-carrier protein] + NADP+ <=> 3-Oxohexanoyl-[acp] + NADPH + H+ (R04953, EC 1.1.1.100). Catalysed by 3-oxoacyl-[acyl-carrier protein] reductase: Ent638_1608, Ent638_2515, Ent638_2516, Ent638_3898.
7. (3R)-3-Hydroxyhexanoyl-[acyl-carrier protein] <=> trans-Hex-2-enoyl-[acp]. (3R)-3-Hydroxyhexanoyl-[acyl-carrier protein] <=> trans-Hex-2-enoyl-[acp] + H2O (R04954, EC 4.2.1.59). Catalysed by 3-hydroxyacyl-[acyl-carrier protein] dehydratase / trans-2-decenoyl-[acyl-carrier protein] isomerase: Ent638_1466; 3-hydroxyacyl-[acyl-carrier-protein] dehydratase: Ent638_0718.
8. trans-Hex-2-enoyl-[acp] <=> Hexanoyl-[acp]. Hexanoyl-[acp] + NAD+ <=> trans-Hex-2-enoyl-[acp] + NADH + H+ (R04955, EC 1.3.1.9). Catalysed by enoyl-[acyl-carrier protein] reductase I: Ent638_2178. Alternatively: Hexanoyl-[acp] + NADP+ <=> trans-Hex-2-enoyl-[acp] + NADPH + H+ (R04956, EC 1.3.1.10). Catalysed by enoyl-[acyl-carrier protein] reductase I: Ent638_2178.
9. Hexanoyl-[acp] + Malonyl-[acyl-carrier protein] <=> 3-Oxooctanoyl-[acp]. Hexanoyl-[acp] + Malonyl-[acyl-carrier protein] <=> 3-Oxooctanoyl-[acp] + CO2 + Acyl-carrier protein (R04957, EC 2.3.1.179, 2.3.1.41). Catalysed by 3-oxoacyl-[acyl-carrier-protein] synthase I: Ent638_2871, Ent638_3896; 3-oxoacyl-[acyl-carrier-protein] synthase II: Ent638_1610, Ent638_3899.
10. 3-Oxooctanoyl-[acp] <=> (3R)-3-Hydroxyoctanoyl-[acyl-carrier protein]. (3R)-3-Hydroxyoctanoyl-[acyl-carrier protein] + NADP+ <=> 3-Oxooctanoyl-[acp] + NADPH + H+ (R04536, EC 1.1.1.100). Catalysed by 3-oxoacyl-[acyl-carrier protein] reductase: Ent638_1608, Ent638_2515, Ent638_2516, Ent638_3898.
11. (3R)-3-Hydroxyoctanoyl-[acyl-carrier protein] <=> trans-Oct-2-enoyl-[acp]. (3R)-3-Hydroxyoctanoyl-[acyl-carrier protein] <=> trans-Oct-2-enoyl-[acp] + H2O (R04537, EC 4.2.1.59). Catalysed by 3-hydroxyacyl-[acyl-carrier protein] dehydratase / trans-2-decenoyl-[acyl-carrier protein] isomerase: Ent638_1466; 3-hydroxyacyl-[acyl-carrier-protein] dehydratase: Ent638_0718.
12. trans-Oct-2-enoyl-[acp] <=> Octanoyl-[acp]. Octanoyl-[acp] + NAD+ <=> trans-Oct-2-enoyl-[acp] + NADH + H+ (R04958, EC 1.3.1.9). Catalysed by enoyl-[acyl-carrier protein] reductase I: Ent638_2178. Alternatively: Octanoyl-[acp] + NADP+ <=> trans-Oct-2-enoyl-[acp] + NADPH + H+ (R04959, EC 1.3.1.10). Catalysed by enoyl-[acyl-carrier protein] reductase I: Ent638_2178.
13. Octanoyl-[acp] + Malonyl-[acyl-carrier protein] <=> 3-Oxodecanoyl-[acp]. Octanoyl-[acp] + Malonyl-[acyl-carrier protein] <=> 3-Oxodecanoyl-[acp] + CO2 + Acyl-carrier protein (R04960, EC 2.3.1.179, 2.3.1.41). Catalysed by 3-oxoacyl-[acyl-carrier-protein] synthase I: Ent638_2871, Ent638_3896; 3-oxoacyl-[acyl-carrier-protein] synthase II: Ent638_1610, Ent638_3899.
14. 3-Oxodecanoyl-[acp] <=> (3R)-3-Hydroxydecanoyl-[acyl-carrier protein]. (3R)-3-Hydroxydecanoyl-[acyl-carrier protein] + NADP+ <=> 3-Oxodecanoyl-[acp] + NADPH (R04534, EC 1.1.1.100). Catalysed by 3-oxoacyl-[acyl-carrier protein] reductase: Ent638_1608, Ent638_2515, Ent638_2516, Ent638_3898.
15. (3R)-3-Hydroxydecanoyl-[acyl-carrier protein] <=> trans-Dec-2-enoyl-[acp]. (3R)-3-Hydroxydecanoyl-[acyl-carrier protein] <=> trans-Dec-2-enoyl-[acp] + H2O (R04535, EC 4.2.1.59). Catalysed by 3-hydroxyacyl-[acyl-carrier protein] dehydratase / trans-2-decenoyl-[acyl-carrier protein] isomerase: Ent638_1466; 3-hydroxyacyl-[acyl-carrier-protein] dehydratase: Ent638_0718.
16. trans-Dec-2-enoyl-[acp] <=> Decanoyl-[acp]. Decanoyl-[acp] + NAD+ <=> trans-Dec-2-enoyl-[acp] + NADH + H+ (R04961, EC 1.3.1.9). Catalysed by enoyl-[acyl-carrier protein] reductase I: Ent638_2178. Alternatively: Decanoyl-[acp] + NADP+ <=> trans-Dec-2-enoyl-[acp] + NADPH + H+ (R04962, EC 1.3.1.10). Catalysed by enoyl-[acyl-carrier protein] reductase I: Ent638_2178.
17. Decanoyl-[acp] + Malonyl-[acyl-carrier protein] <=> 3-Oxododecanoyl-[acp]. Decanoyl-[acp] + Malonyl-[acyl-carrier protein] <=> 3-Oxododecanoyl-[acp] + CO2 + Acyl-carrier protein (R04963, EC 2.3.1.179, 2.3.1.41). Catalysed by 3-oxoacyl-[acyl-carrier-protein] synthase I: Ent638_2871, Ent638_3896; 3-oxoacyl-[acyl-carrier-protein] synthase II: Ent638_1610, Ent638_3899.
18. 3-Oxododecanoyl-[acp] <=> (3R)-3-Hydroxydodecanoyl-[acyl-carrier protein]. (3R)-3-Hydroxydodecanoyl-[acyl-carrier protein] + NADP+ <=> 3-Oxododecanoyl-[acp] + NADPH + H+ (R04964, EC 1.1.1.100). Catalysed by 3-oxoacyl-[acyl-carrier protein] reductase: Ent638_1608, Ent638_2515, Ent638_2516, Ent638_3898.
19. (3R)-3-Hydroxydodecanoyl-[acyl-carrier protein] <=> trans-Dodec-2-enoyl-[acp]. (3R)-3-Hydroxydodecanoyl-[acyl-carrier protein] <=> trans-Dodec-2-enoyl-[acp] + H2O (R04965, EC 4.2.1.59). Catalysed by 3-hydroxyacyl-[acyl-carrier protein] dehydratase / trans-2-decenoyl-[acyl-carrier protein] isomerase: Ent638_1466; 3-hydroxyacyl-[acyl-carrier-protein] dehydratase: Ent638_0718.
20. trans-Dodec-2-enoyl-[acp] <=> Dodecanoyl-[acyl-carrier protein]. Dodecanoyl-[acyl-carrier protein] + NAD+ <=> trans-Dodec-2-enoyl-[acp] + NADH + H+ (R04724, EC 1.3.1.9). Catalysed by enoyl-[acyl-carrier protein] reductase I: Ent638_2178. Alternatively: Dodecanoyl-[acyl-carrier protein] + NADP+ <=> trans-Dodec-2-enoyl-[acp] + NADPH + H+ (R04725, EC 1.3.1.10). Catalysed by enoyl-[acyl-carrier protein] reductase I: Ent638_2178.
21. Dodecanoyl-[acyl-carrier protein] + Malonyl-[acyl-carrier protein] <=> 3-Oxotetradecanoyl-[acp]. Dodecanoyl-[acyl-carrier protein] + Malonyl-[acyl-carrier protein] <=> 3-Oxotetradecanoyl-[acp] + CO2 + Acyl-carrier protein (R04726, EC 2.3.1.179, 2.3.1.41). Catalysed by 3-oxoacyl-[acyl-carrier-protein] synthase I: Ent638_2871, Ent638_3896; 3-oxoacyl-[acyl-carrier-protein] synthase II: Ent638_1610, Ent638_3899.
22. 3-Oxotetradecanoyl-[acp] <=> (3R)-3-Hydroxytetradecanoyl-[acyl-carrier protein]. (3R)-3-Hydroxytetradecanoyl-[acyl-carrier protein] + NADP+ <=> 3-Oxotetradecanoyl-[acp] + NADPH + H+ (R04566, EC 1.1.1.100). Catalysed by 3-oxoacyl-[acyl-carrier protein] reductase: Ent638_1608, Ent638_2515, Ent638_2516, Ent638_3898.
23. (3R)-3-Hydroxytetradecanoyl-[acyl-carrier protein] <=> trans-Tetradec-2-enoyl-[acp]. (3R)-3-Hydroxytetradecanoyl-[acyl-carrier protein] <=> trans-Tetradec-2-enoyl-[acp] + H2O (R04568, EC 4.2.1.59). Catalysed by 3-hydroxyacyl-[acyl-carrier protein] dehydratase / trans-2-decenoyl-[acyl-carrier protein] isomerase: Ent638_1466; 3-hydroxyacyl-[acyl-carrier-protein] dehydratase: Ent638_0718.
24. trans-Tetradec-2-enoyl-[acp] <=> Tetradecanoyl-[acp]. Tetradecanoyl-[acp] + NAD+ <=> trans-Tetradec-2-enoyl-[acp] + NADH + H+ (R04966, EC 1.3.1.9). Catalysed by enoyl-[acyl-carrier protein] reductase I: Ent638_2178. Alternatively: Tetradecanoyl-[acp] + NADP+ <=> trans-Tetradec-2-enoyl-[acp] + NADPH + H+ (R04967, EC 1.3.1.10). Catalysed by enoyl-[acyl-carrier protein] reductase I: Ent638_2178.
25. Tetradecanoyl-[acp] + Malonyl-[acyl-carrier protein] <=> 3-Oxohexadecanoyl-[acp]. Tetradecanoyl-[acp] + Malonyl-[acyl-carrier protein] <=> 3-Oxohexadecanoyl-[acp] + CO2 + Acyl-carrier protein (R04968, EC 2.3.1.179, 2.3.1.41). Catalysed by 3-oxoacyl-[acyl-carrier-protein] synthase I: Ent638_2871, Ent638_3896; 3-oxoacyl-[acyl-carrier-protein] synthase II: Ent638_1610, Ent638_3899.
26. 3-Oxohexadecanoyl-[acp] <=> (3R)-3-Hydroxypalmitoyl-[acyl-carrier protein]. (3R)-3-Hydroxypalmitoyl-[acyl-carrier protein] + NADP+ <=> 3-Oxohexadecanoyl-[acp] + NADPH + H+ (R04543, EC 1.1.1.100). Catalysed by 3-oxoacyl-[acyl-carrier protein] reductase: Ent638_1608, Ent638_2515, Ent638_2516, Ent638_3898.
27. (3R)-3-Hydroxypalmitoyl-[acyl-carrier protein] <=> trans-Hexadec-2-enoyl-[acp]. (3R)-3-Hydroxypalmitoyl-[acyl-carrier protein] <=> trans-Hexadec-2-enoyl-[acp] + H2O (R04544, EC 4.2.1.59). Catalysed by 3-hydroxyacyl-[acyl-carrier protein] dehydratase / trans-2-decenoyl-[acyl-carrier protein] isomerase: Ent638_1466; 3-hydroxyacyl-[acyl-carrier-protein] dehydratase: Ent638_0718.
28. trans-Hexadec-2-enoyl-[acp] <=> Hexadecanoyl-[acp]. Hexadecanoyl-[acp] + NAD+ <=> trans-Hexadec-2-enoyl-[acp] + NADH + H+ (R04969, EC 1.3.1.9). Catalysed by enoyl-[acyl-carrier protein] reductase I: Ent638_2178. Alternatively: Hexadecanoyl-[acp] + NADP+ <=> trans-Hexadec-2-enoyl-[acp] + NADPH + H+ (R04970, EC 1.3.1.10). Catalysed by enoyl-[acyl-carrier protein] reductase I: Ent638_2178.

beta-Oxidation (module M00087, complete in this genome)
1. Palmitoyl-CoA <=> trans-Hexadec-2-enoyl-CoA. Palmitoyl-CoA + FAD <=> trans-Hexadec-2-enoyl-CoA + FADH2 (R01279, EC 1.3.99.-). Catalysed by acyl-CoA dehydrogenase: Ent638_0758.
2. trans-Hexadec-2-enoyl-CoA <=> (S)-3-Hydroxyhexadecanoyl-CoA. (S)-3-Hydroxyhexadecanoyl-CoA <=> trans-Hexadec-2-enoyl-CoA + H2O (R04738, EC 4.2.1.17). Catalysed by 3-hydroxyacyl-CoA dehydrogenase / enoyl-CoA hydratase / 3-hydroxybutyryl-CoA epimerase: Ent638_2881; 3-hydroxyacyl-CoA dehydrogenase / enoyl-CoA hydratase / 3-hydroxybutyryl-CoA epimerase / enoyl-CoA isomerase: Ent638_3949.
3. (S)-3-Hydroxyhexadecanoyl-CoA <=> 3-Oxopalmitoyl-CoA. (S)-3-Hydroxyhexadecanoyl-CoA + NAD+ <=> 3-Oxopalmitoyl-CoA + NADH + H+ (R04737, EC 1.1.1.35). Catalysed by 3-hydroxyacyl-CoA dehydrogenase / enoyl-CoA hydratase / 3-hydroxybutyryl-CoA epimerase: Ent638_2881; 3-hydroxyacyl-CoA dehydrogenase / enoyl-CoA hydratase / 3-hydroxybutyryl-CoA epimerase / enoyl-CoA isomerase: Ent638_3949.
4. 3-Oxopalmitoyl-CoA <=> Tetradecanoyl-CoA + Acetyl-CoA. Tetradecanoyl-CoA + Acetyl-CoA <=> CoA + 3-Oxopalmitoyl-CoA (R03991, EC 2.3.1.16). Catalysed by acetyl-CoA acyltransferase: Ent638_2882, Ent638_3950.
5. Tetradecanoyl-CoA <=> trans-Tetradec-2-enoyl-CoA. Tetradecanoyl-CoA + FAD <=> trans-Tetradec-2-enoyl-CoA + FADH2 (R03990, EC 1.3.99.-). Catalysed by acyl-CoA dehydrogenase: Ent638_0758.
6. trans-Tetradec-2-enoyl-CoA <=> (S)-3-Hydroxytetradecanoyl-CoA. (S)-3-Hydroxytetradecanoyl-CoA <=> trans-Tetradec-2-enoyl-CoA + H2O (R04740, EC 4.2.1.17). Catalysed by 3-hydroxyacyl-CoA dehydrogenase / enoyl-CoA hydratase / 3-hydroxybutyryl-CoA epimerase: Ent638_2881; 3-hydroxyacyl-CoA dehydrogenase / enoyl-CoA hydratase / 3-hydroxybutyryl-CoA epimerase / enoyl-CoA isomerase: Ent638_3949.
7. (S)-3-Hydroxytetradecanoyl-CoA <=> 3-Oxotetradecanoyl-CoA. (S)-3-Hydroxytetradecanoyl-CoA + NAD+ <=> 3-Oxotetradecanoyl-CoA + NADH (R04739, EC 1.1.1.35). Catalysed by 3-hydroxyacyl-CoA dehydrogenase / enoyl-CoA hydratase / 3-hydroxybutyryl-CoA epimerase: Ent638_2881; 3-hydroxyacyl-CoA dehydrogenase / enoyl-CoA hydratase / 3-hydroxybutyryl-CoA epimerase / enoyl-CoA isomerase: Ent638_3949.
8. 3-Oxotetradecanoyl-CoA <=> Lauroyl-CoA + Acetyl-CoA. Lauroyl-CoA + Acetyl-CoA <=> CoA + 3-Oxotetradecanoyl-CoA (R03858, EC 2.3.1.16). Catalysed by acetyl-CoA acyltransferase: Ent638_2882, Ent638_3950.
9. Lauroyl-CoA <=> 2-trans-Dodecenoyl-CoA. Lauroyl-CoA + FAD <=> 2-trans-Dodecenoyl-CoA + FADH2 (R03857, EC 1.3.99.-). Catalysed by acyl-CoA dehydrogenase: Ent638_0758.
10. 2-trans-Dodecenoyl-CoA <=> (S)-3-Hydroxydodecanoyl-CoA. (S)-3-Hydroxydodecanoyl-CoA <=> 2-trans-Dodecenoyl-CoA + H2O (R04170, EC 4.2.1.17). Catalysed by 3-hydroxyacyl-CoA dehydrogenase / enoyl-CoA hydratase / 3-hydroxybutyryl-CoA epimerase: Ent638_2881; 3-hydroxyacyl-CoA dehydrogenase / enoyl-CoA hydratase / 3-hydroxybutyryl-CoA epimerase / enoyl-CoA isomerase: Ent638_3949.
11. (S)-3-Hydroxydodecanoyl-CoA <=> 3-Oxododecanoyl-CoA. (S)-3-Hydroxydodecanoyl-CoA + NAD+ <=> 3-Oxododecanoyl-CoA + NADH + H+ (R04741, EC 1.1.1.35). Catalysed by 3-hydroxyacyl-CoA dehydrogenase / enoyl-CoA hydratase / 3-hydroxybutyryl-CoA epimerase: Ent638_2881; 3-hydroxyacyl-CoA dehydrogenase / enoyl-CoA hydratase / 3-hydroxybutyryl-CoA epimerase / enoyl-CoA isomerase: Ent638_3949.
12. 3-Oxododecanoyl-CoA <=> Decanoyl-CoA + Acetyl-CoA. Decanoyl-CoA + Acetyl-CoA <=> CoA + 3-Oxododecanoyl-CoA (R04742, EC 2.3.1.16). Catalysed by acetyl-CoA acyltransferase: Ent638_2882, Ent638_3950.
13. Decanoyl-CoA <=> trans-Dec-2-enoyl-CoA. Decanoyl-CoA + FAD <=> trans-Dec-2-enoyl-CoA + FADH2 (R04754, EC 1.3.99.-). Catalysed by acyl-CoA dehydrogenase: Ent638_0758.
14. trans-Dec-2-enoyl-CoA <=> (S)-Hydroxydecanoyl-CoA. (S)-Hydroxydecanoyl-CoA <=> trans-Dec-2-enoyl-CoA + H2O (R04744, EC 4.2.1.17). Catalysed by 3-hydroxyacyl-CoA dehydrogenase / enoyl-CoA hydratase / 3-hydroxybutyryl-CoA epimerase: Ent638_2881; 3-hydroxyacyl-CoA dehydrogenase / enoyl-CoA hydratase / 3-hydroxybutyryl-CoA epimerase / enoyl-CoA isomerase: Ent638_3949.
15. (S)-Hydroxydecanoyl-CoA <=> 3-Oxodecanoyl-CoA. Reaction R04743. No gene is listed for this step.
16. 3-Oxodecanoyl-CoA <=> Octanoyl-CoA + Acetyl-CoA. Octanoyl-CoA + Acetyl-CoA <=> CoA + 3-Oxodecanoyl-CoA (R03778, EC 2.3.1.16). Catalysed by acetyl-CoA acyltransferase: Ent638_2882, Ent638_3950.
17. Octanoyl-CoA <=> trans-Oct-2-enoyl-CoA. Octanoyl-CoA + FAD <=> trans-Oct-2-enoyl-CoA + FADH2 (R03777, EC 1.3.99.-). Catalysed by acyl-CoA dehydrogenase: Ent638_0758.
18. trans-Oct-2-enoyl-CoA <=> (S)-3-Hydroxyoctanoyl-CoA. (S)-3-Hydroxyoctanoyl-CoA <=> trans-Oct-2-enoyl-CoA + H2O (R04746, EC 4.2.1.17). Catalysed by 3-hydroxyacyl-CoA dehydrogenase / enoyl-CoA hydratase / 3-hydroxybutyryl-CoA epimerase: Ent638_2881; 3-hydroxyacyl-CoA dehydrogenase / enoyl-CoA hydratase / 3-hydroxybutyryl-CoA epimerase / enoyl-CoA isomerase: Ent638_3949.
19. (S)-3-Hydroxyoctanoyl-CoA <=> 3-Oxooctanoyl-CoA. (S)-3-Hydroxyoctanoyl-CoA + NAD+ <=> 3-Oxooctanoyl-CoA + NADH + H+ (R04745, EC 1.1.1.35). Catalysed by 3-hydroxyacyl-CoA dehydrogenase / enoyl-CoA hydratase / 3-hydroxybutyryl-CoA epimerase: Ent638_2881; 3-hydroxyacyl-CoA dehydrogenase / enoyl-CoA hydratase / 3-hydroxybutyryl-CoA epimerase / enoyl-CoA isomerase: Ent638_3949.
20. 3-Oxooctanoyl-CoA <=> Hexanoyl-CoA + Acetyl-CoA. Hexanoyl-CoA + Acetyl-CoA <=> CoA + 3-Oxooctanoyl-CoA (R04747, EC 2.3.1.16). Catalysed by acetyl-CoA acyltransferase: Ent638_2882, Ent638_3950.
21. Hexanoyl-CoA <=> trans-Hex-2-enoyl-CoA. Hexanoyl-CoA + FAD <=> trans-Hex-2-enoyl-CoA + FADH2 (R04751, EC 1.3.99.-). Catalysed by acyl-CoA dehydrogenase: Ent638_0758.
22. trans-Hex-2-enoyl-CoA <=> (S)-Hydroxyhexanoyl-CoA. (S)-Hydroxyhexanoyl-CoA <=> trans-Hex-2-enoyl-CoA + H2O (R04749, EC 4.2.1.17). Catalysed by 3-hydroxyacyl-CoA dehydrogenase / enoyl-CoA hydratase / 3-hydroxybutyryl-CoA epimerase: Ent638_2881; 3-hydroxyacyl-CoA dehydrogenase / enoyl-CoA hydratase / 3-hydroxybutyryl-CoA epimerase / enoyl-CoA isomerase: Ent638_3949.
23. (S)-Hydroxyhexanoyl-CoA <=> 3-Oxohexanoyl-CoA. (S)-Hydroxyhexanoyl-CoA + NAD+ <=> 3-Oxohexanoyl-CoA + NADH + H+ (R04748, EC 1.1.1.35). Catalysed by 3-hydroxyacyl-CoA dehydrogenase / enoyl-CoA hydratase / 3-hydroxybutyryl-CoA epimerase: Ent638_2881; 3-hydroxyacyl-CoA dehydrogenase / enoyl-CoA hydratase / 3-hydroxybutyryl-CoA epimerase / enoyl-CoA isomerase: Ent638_3949.
24. 3-Oxohexanoyl-CoA <=> Butanoyl-CoA + Acetyl-CoA. Acetyl-CoA + Butanoyl-CoA <=> CoA + 3-Oxohexanoyl-CoA (R01177, EC 2.3.1.16, 2.3.1.9). Catalysed by acetyl-CoA C-acetyltransferase: Ent638_3299; acetyl-CoA acyltransferase: Ent638_2882, Ent638_3950.
25. Butanoyl-CoA <=> Crotonoyl-CoA. Butanoyl-CoA + FAD <=> FADH2 + Crotonoyl-CoA (R01175, EC 1.3.99.-). Catalysed by acyl-CoA dehydrogenase: Ent638_0758.
26. Crotonoyl-CoA <=> (S)-3-Hydroxybutanoyl-CoA. (S)-3-Hydroxybutanoyl-CoA <=> Crotonoyl-CoA + H2O (R03026, EC 4.2.1.17). Catalysed by 3-hydroxyacyl-CoA dehydrogenase / enoyl-CoA hydratase / 3-hydroxybutyryl-CoA epimerase: Ent638_2881; 3-hydroxyacyl-CoA dehydrogenase / enoyl-CoA hydratase / 3-hydroxybutyryl-CoA epimerase / enoyl-CoA isomerase: Ent638_3949.
27. (S)-3-Hydroxybutanoyl-CoA <=> Acetoacetyl-CoA. (S)-3-Hydroxybutanoyl-CoA + NAD+ <=> Acetoacetyl-CoA + NADH + H+ (R01975, EC 1.1.1.35). Catalysed by 3-hydroxyacyl-CoA dehydrogenase / enoyl-CoA hydratase / 3-hydroxybutyryl-CoA epimerase: Ent638_2881; 3-hydroxyacyl-CoA dehydrogenase / enoyl-CoA hydratase / 3-hydroxybutyryl-CoA epimerase / enoyl-CoA isomerase: Ent638_3949.
28. Acetoacetyl-CoA <=> Acetyl-CoA. 2 Acetyl-CoA <=> CoA + Acetoacetyl-CoA (R00238, EC 2.3.1.16, 2.3.1.9). Catalysed by acetyl-CoA C-acetyltransferase: Ent638_3299; acetyl-CoA acyltransferase: Ent638_2882, Ent638_3950.

Tetrahydrofolate biosynthesis, GTP => THF (module M00126, complete in this genome)
1. GTP <=> Formamidopyrimidine nucleoside triphosphate. GTP + H2O <=> Formamidopyrimidine nucleoside triphosphate (R00428, EC 3.5.4.16). Catalysed by GTP cyclohydrolase IA: Ent638_2753.
2. Formamidopyrimidine nucleoside triphosphate <=> 2,5-Diaminopyrimidine nucleoside triphosphate. Formamidopyrimidine nucleoside triphosphate + H2O <=> 2,5-Diaminopyrimidine nucleoside triphosphate + Formate (R05046, EC 3.5.4.16). Catalysed by GTP cyclohydrolase IA: Ent638_2753.
3. 2,5-Diaminopyrimidine nucleoside triphosphate <=> 2,5-Diamino-6-(5'-triphosphoryl-3',4'-trihydroxy-2'-oxopentyl)-amino-4-oxopyrimidine (R05048, EC 3.5.4.16). Catalysed by GTP cyclohydrolase IA: Ent638_2753.
4. 2,5-Diamino-6-(5'-triphosphoryl-3',4'-trihydroxy-2'-oxopentyl)-amino-4-oxopyrimidine <=> 7,8-Dihydroneopterin 3'-triphosphate. 7,8-Dihydroneopterin 3'-triphosphate + H2O <=> 2,5-Diamino-6-(5'-triphosphoryl-3',4'-trihydroxy-2'-oxopentyl)-amino-4-oxopyrimidine (R04639, EC 3.5.4.16). Catalysed by GTP cyclohydrolase IA: Ent638_2753.
5. 7,8-Dihydroneopterin 3'-triphosphate <=> Dihydroneopterin phosphate. 7,8-Dihydroneopterin 3'-triphosphate + H2O <=> Dihydroneopterin phosphate + Diphosphate (R04638, EC 3.6.1.67). Catalysed by dihydroneopterin triphosphate diphosphatase: Ent638_2433.
6. Dihydroneopterin phosphate <=> 7,8-Dihydroneopterin. Reaction R04621. No gene is listed for this step.
  Alternative to steps 5-6: 7,8-Dihydroneopterin 3'-triphosphate <=> 7,8-Dihydroneopterin. 7,8-Dihydroneopterin 3'-triphosphate + 3 H2O <=> 7,8-Dihydroneopterin + 3 Orthophosphate (R04620, EC 3.1.3.1). Catalysed by alkaline phosphatase: Ent638_0854.
7. 7,8-Dihydroneopterin <=> 6-(Hydroxymethyl)-7,8-dihydropterin. 7,8-Dihydroneopterin <=> Glycolaldehyde + 6-(Hydroxymethyl)-7,8-dihydropterin (R03504, EC 4.1.2.25). Catalysed by 7,8-dihydroneopterin aldolase/epimerase/oxygenase: Ent638_3461.
8. 6-(Hydroxymethyl)-7,8-dihydropterin <=> 6-Hydroxymethyl-7,8-dihydropterin diphosphate. ATP + 6-(Hydroxymethyl)-7,8-dihydropterin <=> AMP + 6-Hydroxymethyl-7,8-dihydropterin diphosphate (R03503, EC 2.7.6.3). Catalysed by 2-amino-4-hydroxy-6-hydroxymethyldihydropteridine diphosphokinase: Ent638_0682.
9. From the product of step 7: 6-(Hydroxymethyl)-7,8-dihydropterin <=> Dihydropteroate. 6-(Hydroxymethyl)-7,8-dihydropterin + 4-Aminobenzoate <=> Dihydropteroate + H2O (R03066, EC 2.5.1.15). Catalysed by dihydropteroate synthase: Ent638_3611.
10. From the product of step 8: 6-Hydroxymethyl-7,8-dihydropterin diphosphate <=> Dihydropteroate. 6-Hydroxymethyl-7,8-dihydropterin diphosphate + 4-Aminobenzoate <=> Diphosphate + Dihydropteroate (R03067, EC 2.5.1.15). Catalysed by dihydropteroate synthase: Ent638_3611.
11. Dihydropteroate <=> Dihydrofolate. ATP + Dihydropteroate + L-Glutamate <=> ADP + Orthophosphate + Dihydrofolate (R02237, EC 6.3.2.12, 6.3.2.17). Catalysed by dihydrofolate synthase / folylpolyglutamate synthase: Ent638_2864.
12. Dihydrofolate <=> Tetrahydrofolate. Tetrahydrofolate + NAD+ <=> Dihydrofolate + NADH + H+ (R00936, EC 1.5.1.3). Catalysed by dihydrofolate reductase: Ent638_0597; dihydromonapterin reductase / dihydrofolate reductase: Ent638_1846. Alternatively: Tetrahydrofolate + NADP+ <=> Dihydrofolate + NADPH + H+ (R00939, EC 1.5.1.3). Catalysed by dihydrofolate reductase: Ent638_0597; dihydromonapterin reductase / dihydrofolate reductase: Ent638_1846.

Citrate cycle (TCA cycle, Krebs cycle) (module M00009, complete in this genome)
1. Acetyl-CoA + Oxaloacetate <=> Citrate. Citrate + CoA <=> Acetyl-CoA + H2O + Oxaloacetate (R00351, EC 2.3.3.1). Catalysed by citrate synthase: Ent638_1221.
2. Citrate <=> Isocitrate. Citrate <=> cis-Aconitate + H2O (R01325, EC 4.2.1.3). Catalysed by aconitate hydratase: Ent638_2192; aconitate hydratase 2 / 2-methylisocitrate dehydratase: Ent638_0665. Then: Isocitrate <=> cis-Aconitate + H2O (R01900, EC 4.2.1.3). Catalysed by aconitate hydratase: Ent638_2192; aconitate hydratase 2 / 2-methylisocitrate dehydratase: Ent638_0665. Alternatively: Citrate <=> Isocitrate (R01324, EC 4.2.1.3). Catalysed by aconitate hydratase: Ent638_2192; aconitate hydratase 2 / 2-methylisocitrate dehydratase: Ent638_0665.
3. Isocitrate <=> 2-Oxoglutarate. Isocitrate + NADP+ <=> Oxalosuccinate + NADPH + H+ (R01899, EC 1.1.1.42). Catalysed by isocitrate dehydrogenase: Ent638_1649. Then: Oxalosuccinate <=> 2-Oxoglutarate + CO2 (R00268, EC 1.1.1.42). Catalysed by isocitrate dehydrogenase: Ent638_1649. Alternatively: Isocitrate + NADP+ <=> 2-Oxoglutarate + CO2 + NADPH + H+ (R00267, EC 1.1.1.42). Catalysed by isocitrate dehydrogenase: Ent638_1649.
4. 2-Oxoglutarate + Enzyme N6-(lipoyl)lysine => [Dihydrolipoyllysine-residue succinyltransferase] S-succinyldihydrolipoyllysine. 2-Oxoglutarate + Thiamin diphosphate <=> 3-Carboxy-1-hydroxypropyl-ThPP + CO2 (R00621, EC 1.2.4.2). Catalysed by 2-oxoglutarate dehydrogenase E1 component: Ent638_1226. Then: 3-Carboxy-1-hydroxypropyl-ThPP + Enzyme N6-(lipoyl)lysine <=> [Dihydrolipoyllysine-residue succinyltransferase] S-succinyldihydrolipoyllysine + Thiamin diphosphate (R03316, EC 1.2.4.2). Catalysed by 2-oxoglutarate dehydrogenase E1 component: Ent638_1226. Alternatively: 2-Oxoglutarate + Enzyme N6-(lipoyl)lysine <=> [Dihydrolipoyllysine-residue succinyltransferase] S-succinyldihydrolipoyllysine + CO2 (R01700, EC 1.2.4.2). Catalysed by 2-oxoglutarate dehydrogenase E1 component: Ent638_1226.
5. [Dihydrolipoyllysine-residue succinyltransferase] S-succinyldihydrolipoyllysine => Succinyl-CoA + Enzyme N6-(dihydrolipoyl)lysine. Succinyl-CoA + Enzyme N6-(dihydrolipoyl)lysine <=> CoA + [Dihydrolipoyllysine-residue succinyltransferase] S-succinyldihydrolipoyllysine (R02570, EC 2.3.1.61). Catalysed by 2-oxoglutarate dehydrogenase E2 component (dihydrolipoamide succinyltransferase): Ent638_1227.
6. Enzyme N6-(dihydrolipoyl)lysine <=> Enzyme N6-(lipoyl)lysine. Enzyme N6-(dihydrolipoyl)lysine + NAD+ <=> Enzyme N6-(lipoyl)lysine + NADH + H+ (R07618, EC 1.8.1.4). Catalysed by dihydrolipoyl dehydrogenase: Ent638_0662.
7. Succinyl-CoA <=> Succinate. ATP + Succinate + CoA <=> ADP + Orthophosphate + Succinyl-CoA (R00405, EC 6.2.1.5). Catalysed by succinyl-CoA synthetase alpha subunit: Ent638_1229; succinyl-CoA synthetase beta subunit: Ent638_1228.
8. Succinate <=> Fumarate. Quinone + Succinate <=> Hydroquinone + Fumarate (R02164, EC 1.3.5.1). Catalysed by succinate dehydrogenase flavoprotein subunit: Ent638_1224; succinate dehydrogenase iron-sulfur subunit: Ent638_1225; succinate dehydrogenase cytochrome b subunit: Ent638_1222; succinate dehydrogenase membrane anchor subunit: Ent638_1223; succinate dehydrogenase flavoprotein subunit: Ent638_0343; succinate dehydrogenase iron-sulfur subunit: Ent638_0342; succinate dehydrogenase subunit C: Ent638_0341; succinate dehydrogenase subunit D: Ent638_0340.
9. Fumarate <=> (S)-Malate. (S)-Malate <=> Fumarate + H2O (R01082, EC 4.2.1.2). Catalysed by fumarate hydratase D: Ent638_1774; fumarate hydratase, class I: Ent638_1831, Ent638_2560; fumarate hydratase, class II: Ent638_1832.
10. (S)-Malate <=> Oxaloacetate. (S)-Malate + NAD+ <=> Oxaloacetate + NADH + H+ (R00342, EC 1.1.1.37). Catalysed by malate dehydrogenase: Ent638_3671. Alternatively: (S)-Malate + Quinone <=> Oxaloacetate + Hydroquinone (R00361, EC 1.1.5.4). Catalysed by malate dehydrogenase (quinone): Ent638_2788.

De novo purine biosynthesis, PRPP + glutamine => IMP (module M00048, complete in this genome)
1. 5-Phospho-alpha-D-ribose 1-diphosphate + L-Glutamine <=> 5-Phosphoribosylamine. 5-Phosphoribosylamine + Diphosphate + L-Glutamate <=> L-Glutamine + 5-Phospho-alpha-D-ribose 1-diphosphate + H2O (R01072, EC 2.4.2.14). Catalysed by amidophosphoribosyltransferase: Ent638_2861.
2. 5-Phosphoribosylamine <=> 5'-Phosphoribosylglycinamide. ATP + 5-Phosphoribosylamine + Glycine <=> ADP + Orthophosphate + 5'-Phosphoribosylglycinamide (R04144, EC 6.3.4.13). Catalysed by phosphoribosylamine---glycine ligase: Ent638_0215.
3. 5'-Phosphoribosylglycinamide <=> 5'-Phosphoribosyl-N-formylglycinamide. 10-Formyltetrahydrofolate + 5'-Phosphoribosylglycinamide <=> Tetrahydrofolate + 5'-Phosphoribosyl-N-formylglycinamide (R04325, EC 2.1.2.2). Catalysed by phosphoribosylglycinamide formyltransferase 1: Ent638_2989. Alternatively: Formate + ATP + 5'-Phosphoribosylglycinamide <=> ADP + Orthophosphate + 5'-Phosphoribosyl-N-formylglycinamide (R06974, EC 6.3.1.21). Catalysed by phosphoribosylglycinamide formyltransferase 2: Ent638_2418.
4. 5'-Phosphoribosyl-N-formylglycinamide <=> 2-(Formamido)-N1-(5'-phosphoribosyl)acetamidine. ATP + 5'-Phosphoribosyl-N-formylglycinamide + L-Glutamine + H2O <=> ADP + Orthophosphate + 2-(Formamido)-N1-(5'-phosphoribosyl)acetamidine + L-Glutamate (R04463, EC 6.3.5.3). Catalysed by phosphoribosylformylglycinamidine synthase: Ent638_3042.
5. 2-(Formamido)-N1-(5'-phosphoribosyl)acetamidine <=> Aminoimidazole ribotide. ATP + 2-(Formamido)-N1-(5'-phosphoribosyl)acetamidine <=> ADP + Orthophosphate + Aminoimidazole ribotide (R04208, EC 6.3.3.1). Catalysed by phosphoribosylformylglycinamidine cyclo-ligase: Ent638_2988.
6. Aminoimidazole ribotide <=> 5-Carboxyamino-1-(5-phospho-D-ribosyl)imidazole. ATP + Aminoimidazole ribotide + HCO3- <=> ADP + Orthophosphate + 5-Carboxyamino-1-(5-phospho-D-ribosyl)imidazole (R07404, EC 6.3.4.18). Catalysed by 5-(carboxyamino)imidazole ribonucleotide synthase: Ent638_0976.
7. 5-Carboxyamino-1-(5-phospho-D-ribosyl)imidazole <=> 1-(5-Phospho-D-ribosyl)-5-amino-4-imidazolecarboxylate (R07405, EC 5.4.99.18). Catalysed by 5-(carboxyamino)imidazole ribonucleotide mutase: Ent638_0977.
8. 1-(5-Phospho-D-ribosyl)-5-amino-4-imidazolecarboxylate <=> 1-(5'-Phosphoribosyl)-5-amino-4-(N-succinocarboxamide)-imidazole. ATP + 1-(5-Phospho-D-ribosyl)-5-amino-4-imidazolecarboxylate + L-Aspartate <=> ADP + Orthophosphate + 1-(5'-Phosphoribosyl)-5-amino-4-(N-succinocarboxamide)-imidazole (R04591, EC 6.3.2.6). Catalysed by phosphoribosylaminoimidazole-succinocarboxamide synthase: Ent638_2972.
9. 1-(5'-Phosphoribosyl)-5-amino-4-(N-succinocarboxamide)-imidazole <=> 1-(5'-Phosphoribosyl)-5-amino-4-imidazolecarboxamide. 1-(5'-Phosphoribosyl)-5-amino-4-(N-succinocarboxamide)-imidazole <=> Fumarate + 1-(5'-Phosphoribosyl)-5-amino-4-imidazolecarboxamide (R04559, EC 4.3.2.2). Catalysed by adenylosuccinate lyase: Ent638_1644.
